beta-Lactam resistance - Streptomyces noursei NK660
KEGG pathway salu01501
Organism: Streptomyces noursei NK660 (Prokaryotes > Bacteria > Actinomycetota > Streptomyces)
Projected from a reference pathway through KEGG orthologs, so not all of it need apply to this organism.
Class: Human Diseases > Drug resistance: antimicrobial

## Interactions and regulation (reference wiring, genes placed by orthology)
* DC74_650 [penP] group (DC74_650 [penP], DC74_5037 [penP], DC74_1278 [penP], DC74_1280 [penP], DC74_648 [penP]) inhibits beta-Lactam antibiotics.
* beta-Lactam antibiotics inhibits DC74_5204 [mrcA]/DC74_4231 [mrcA], DC74_3128 [mrdA] and DC74_2570 [ftsI].
* beta-Lactam antibiotics indirectly activates DC74_5256 [oppA] group (DC74_5256 [oppA], DC74_5257 [oppB], DC74_5258 [oppC], DC74_5259 [oppD], DC74_5260 [oppF]).
* beta-Lactam antibiotics activates DC74_1845 [blaR1].
* DC74_5256 [oppA] group indirectly activates DC74_5386 [nagZ]/DC74_1317 [nagZ]/DC74_3232 [nagZ].

## Genes
* DC74_5386: beta-N-acetylhexosaminidase [K01207; EC 3.2.1.52]
* DC74_1317: hypothetical protein [K01207; EC 3.2.1.52]
* DC74_3232: beta-N-acetylglucosaminidase [K01207; EC 3.2.1.52]
* DC74_5256: oligopeptide ABC transporter substrate-binding protein [K15580]
* DC74_5257: oligopeptide ABC transporter substrate-binding protein [K15581]
* DC74_5258: oligopeptide ABC transporter integral membrane protein [K15582]
* DC74_5259: peptide ABC transporter ATP-binding protein [K15583]
* DC74_5260: hypothetical protein [K10823]
* DC74_1845: integral membrane protein [K02172]
* DC74_650: beta-lactamase class A [K17836; EC 3.5.2.6]
* DC74_5037: beta-lactamase [K17836; EC 3.5.2.6]
* DC74_1278: beta-lactamase [K17836; EC 3.5.2.6]
* DC74_1280: beta-lactamase [K17836; EC 3.5.2.6]
* DC74_648: beta-lactamase [K17836; EC 3.5.2.6]
* DC74_5204: penicillin-binding protein [K05366; EC 2.4.99.28, 3.4.16.4]
* DC74_4231: penicillin-binding protein [K05366; EC 2.4.99.28, 3.4.16.4]
* DC74_3128: penicillin-binding protein [K05515; EC 3.4.16.4]
* DC74_2570: cell division protein FtsI/penicillin-binding protein [K03587; EC 3.4.16.4]
